Cherry (AsaLap/PlantGEMs): Geraniol degradation
Organism: an organism or community that the file does not name
3 reactions and 4 genes.

1. acetyl-CoA C-acyltransferase, putative / 3-ketoacyl-CoA thiolase, putative, EC 2.3.1.16
   7-Methyl-3-oxo-6-octenoyl-CoA + CoA_c → 5-Methylhex-4-enoyl-CoA + Acetyl-CoA  (cytosol)
   Genes: mRNA:PAV01_REGINAg0000441 or mRNA:PAV08_REGINAg0394171 or mRNA:PAV01_REGINAg0000441 or mRNA:PAV08_REGINAg0394171 or mRNA:PAV08_REGINAg0394171 or mRNA:PAV01_REGINAg0000441

2. enoyl-CoA hydratase/isomerase family protein, EC 4.2.1.17
   (2E)-5-Methylhexa-2,4-dienoyl-CoA + H2O_c → 3-Hydroxy-5-methylhex-4-enoyl-CoA  (cytosol)
   Genes: mRNA:PAV01_REGINAg0015491 or mRNA:PAV05_REGINAg0238161

3. acetyl-CoA C-acyltransferase, putative / 3-ketoacyl-CoA thiolase, putative, EC 2.3.1.16
   5-Methyl-3-oxo-4-hexenoyl-CoA + CoA_c → 3-Methylcrotonyl-CoA + Acetyl-CoA  (cytosol)
   Genes: mRNA:PAV01_REGINAg0000441 or mRNA:PAV08_REGINAg0394171 or mRNA:PAV01_REGINAg0000441 or mRNA:PAV08_REGINAg0394171 or mRNA:PAV08_REGINAg0394171 or mRNA:PAV01_REGINAg0000441

Genes: mRNA:PAV01_REGINAg0000441, mRNA:PAV08_REGINAg0394171, mRNA:PAV01_REGINAg0015491, mRNA:PAV05_REGINAg0238161